Glycine, serine and threonine metabolism in Pelodictyon phaeoclathratiforme BU-1
Subsystem of KBase model GCF_000020645.1, a genome-scale metabolic model of Pelodictyon phaeoclathratiforme BU-1. It holds 15 reactions and 16 genes.
The model file names no subsystems; reactions are grouped by the subsystem or pathway that their identifiers have in BiGG, VMH, KEGG or MetaCyc, so a group may be only a fragment of its pathway.

reaction | equation | compartment | EC | gene rule | PMID
rxn00337_c0: ATP:L-aspartate 4-phosphotransferase | ATP + L-Aspartate <-> ADP + 4-Phospho-L-aspartate | cytosol | 2.7.2.4 | PPHA_RS13880 and PPHA_RS13330 | -
rxn01643_c0: L-Aspartate-4-semialdehyde:NADP+ oxidoreductase (phosphorylating) | NADPH + H+ + 4-Phospho-L-aspartate -> NADP + Phosphate + L-Aspartate4-semialdehyde | cytosol | 1.2.1.11 | PPHA_RS12590 | -
rxn01301_c0: L-Homoserine:NAD+ oxidoreductase | NAD + L-Homoserine <-> NADH + H+ + L-Aspartate4-semialdehyde | cytosol | 1.1.1.3 | PPHA_RS13330 | -
rxn01302_c0: L-Homoserine:NADP+ oxidoreductase | NADP + L-Homoserine <-> NADPH + H+ + L-Aspartate4-semialdehyde | cytosol | 1.1.1.3 | PPHA_RS13330 | -
rxn01300_c0: ATP:L-homoserine O-phosphotransferase | ATP + L-Homoserine <-> ADP + H+ + O-Phospho-L-homoserine | cytosol | 2.7.1.39 | PPHA_RS13345 | -
rxn01069_c0: O-phospho-L-homoserine phosphate-lyase (adding water;L-threonine-forming) | H2O + O-Phospho-L-homoserine -> Phosphate + L-Threonine | cytosol | 4.2.3.1, 4.2.99.2 | PPHA_RS13350 | -
rxn01101_c0: 3-Phospho-D-glycerate:NAD+ 2-oxidoreductase | NAD + 3-Phosphoglycerate <-> NADH + H+ + 3-Phosphonooxypyruvate | cytosol | 1.1.1.95 | PPHA_RS07535 | -
rxn02914_c0: 3-Phosphoserine:2-oxoglutarate aminotransferase | L-Glutamate + 3-Phosphonooxypyruvate -> 2-Oxoglutarate + phosphoserine | cytosol | 2.6.1.52 | - | -
rxn00420_c0: O-phospho-L-serine phosphohydrolase | H2O + phosphoserine -> Phosphate + L-Serine | cytosol | 3.1.3.3 | PPHA_RS13120 | -
rxn00692_c0: 5,10-Methylenetetrahydrofolate:glycine hydroxymethyltransferase | H2O + Glycine + 5-10-Methylenetetrahydrofolate <-> L-Serine + Tetrahydrofolate | cytosol | 2.1.2.1 | PPHA_RS03590 | -
rxn01964_c0: L-serine hydro-lyase [adding 1-C-(indol-3-yl)glycerol 3-phosphate; L-tryptophan and glyceraldehyde-3-phosphate-forming] | L-Serine + Indoleglycerol phosphate -> H2O + L-Tryptophan + Glyceraldehyde3-phosphate | cytosol | 4.2.1.20 | PPHA_RS04075 and PPHA_RS04135 | -
rxn06600_c0: S-aminomethyldihydrolipoylprotein:(6S)-tetrahydrofolate aminomethyltransferase (ammonia-forming) | Tetrahydrofolate + S-Aminomethyldihydrolipoylprotein -> NH3 + 5-10-Methylenetetrahydrofolate + Dihydrolipolprotein | cytosol | 2.1.2.10 | PPHA_RS03435 and PPHA_RS11670 | -
rxn06493_c0: dihydrolipoylprotein:NAD+ oxidoreductase | NAD + Dihydrolipolprotein <-> NADH + H+ + Lipoylprotein | cytosol | 1.8.1.4 | PPHA_RS03435 or (PPHA_RS00915 and PPHA_RS03435 and PPHA_RS03440) | -
rxn06377_c0: glycine:lipoylprotein oxidoreductase (decarboxylating and acceptor-aminomethylating) | Glycine + H+ + Lipoylprotein -> CO2 + S-Aminomethyldihydrolipoylprotein | cytosol | 1.4.4.2 | PPHA_RS00915 or PPHA_RS03440 | -
rxn00742_c0: L-cystathionine cysteine-lyase (deaminating; 2-oxobutanoate-forming) | H2O + Cystathionine -> NH3 + L-Cysteine + 2-Oxobutyrate | cytosol | 4.4.1.1 | PPHA_RS09920 and PPHA_RS10475 | -